Organism: Rattus norvegicus
Category: Metabolic

Description
A triglyceride (TG, triacylglycerol, TAG, or triacylglyceride) is an ester derived from glycerol and three fatty acids. Triglycerides are the main constituents of body fat in humans and other animals, as well as vegetable fat. They are also present in the blood to enable the bidirectional transference of adipose fat and blood glucose from the liver, and are a major component of human skin oils (Wikipedia). De novo biosynthesis of triglycerides is also known as the phosphatidic acid pathway, and it is mainly associated with the liver and adipose tissue. All membrane-localized enzymes are coloured dark green in the image. First, dihydroxyacetone phosphate (or glycerone phosphate) from glycolysis is used by the cytosolic enzyme glycerol-3-phosphate dehydrogenase [NAD(+)] to synthesize sn-glycerol 3-phosphate. Second, the mitochondrial outer membrane enzyme glycerol-3-phosphate acyltransferase esterifies an acyl-group to the sn-1 position of sn-glycerol 3-phosphate to form 1-acyl-sn-glycerol 3-phosphate (lysophosphatidic acid or LPA). The next three steps are localized to the endoplasmic reticulum membrane. The enzyme 1-acyl-sn-glycerol-3-phosphate acyltransferase converts LPA into phosphatidic acid (1,2-diacyl-sn-glycerol 3-phosphate) by esterifying an acyl-group to the sn-2 position of the glycerol backbone. Next, magnesium-dependent phosphatidate phosphatase catalyzes the conversion of phosphatidic acid into diacylglycerol. Last, the enzyme diacylglycerol O-acyltransferase synthesizes triacylglycerol from diacylglycerol and a fatty acyl-CoA.

Reactions and transport
1. NADH + Dihydroxyacetone phosphate + Hydrogen Ion => NAD + Glycerol 3-phosphate; catalyst: Glycerol-3-phosphate dehydrogenase [NAD(+)], cytoplasmic (Gpd1l)
2. Isotetracosanoyl-CoA + Glycerol 3-phosphate => Coenzyme A + LPA(i-24:0/0:0); catalyst: Glycerol-3-phosphate acyltransferase 2, mitochondrial (Gpat2)
3. Transport: LPA(i-24:0/0:0) [Mitochondrial Outer Membrane] => LPA(i-24:0/0:0) [Endoplasmic Reticulum Membrane]
4. LPA(i-24:0/0:0) + Isotetradecanoyl-CoA => Coenzyme A + PA(i-24:0/i-14:0); catalyst: 1-acylglycerol-3-phosphate O-acyltransferase 1
5. Water + PA(i-24:0/i-14:0) => DG(i-24:0/i-14:0/0:0) + Phosphate; catalyst: Lipin 2
6. Isoheptadecanoyl-CoA + DG(i-24:0/i-14:0/0:0) => Coenzyme A + TG(i-24:0/i-14:0/i-17:0); catalyst: Diacylglycerol O-acyltransferase (Dgat1)

Linked pathways
Glycolysis via Dihydroxyacetone phosphate

Proteins
Glycerol-3-phosphate dehydrogenase [NAD(+)] (Gpd1l, D3ZAP9); Glycerol-3-phosphate acyltransferase 2, mitochondrial (Gpat2, D3ZI76); 1-acylglycerol-3-phosphate O-acyltransferase 1; Lipin 2; Diacylglycerol O-acyltransferase 1 (Dgat1, Q9ERM3)

Metabolites
Coenzyme A; DG(i-24:0/i-14:0/0:0); Dihydroxyacetone phosphate; Glycerol 3-phosphate; Hydrogen Ion; Isoheptadecanoyl-CoA; Isotetracosanoyl-CoA; Isotetradecanoyl-CoA; LPA(i-24:0/0:0); NAD; NADH; PA(i-24:0/i-14:0); Phosphate; TG(i-24:0/i-14:0/i-17:0); Water

Pathway: De Novo Triacylglycerol Biosynthesis TG(i-24:0/i-14:0/i-17:0) (SMP0108147, PW109188)